One subsystem of Path2Models BMID000000140524, a genome-scale metabolic model of Chitinophaga pinensis (strain ATCC 43595 / DSM 2588 / NCIB 11800 / UQM 2034): 1 reaction and 3 genes.
The model assigns no subsystems; reactions are grouped by the KEGG pathway of their KEGG reaction, so a group may be only a fragment of its pathway. Arrows are two-way because the pipeline did not curate directions.

- indole + D-glyceraldehyde 3-phosphate <=> (1S,2R)-1-C-(indol-3-yl)glycerol 3-phosphate(2-) in the intracellular. (1S,2R)-1-C-(indol-3-yl)glycerol 3-phosphate D-glyceraldehyde-3-phosphate-lyase (EC 4.1.2.8, 4.2.1.20), encoded by Cpin_1828 or MetaCyc_GHYR_1881_MONOMER or MetaCyc_GHYR_1882_MONOMER.

Subsystem: Benzoxazinoid biosynthesis